Pentose and glucuronate interconversions in an organism or community that the file does not name
Subsystem of gapfilled_Bifidobacterium adolescentis_atcc_15703 (hariszaf/metabolic_toy_model), a genome-scale metabolic model of an organism or community that the file does not name. It holds 8 reactions and 7 genes.
The model file names no subsystems; reactions are grouped by the subsystem or pathway that their identifiers have in BiGG, VMH, KEGG or MetaCyc, so a group may be only a fragment of its pathway.

1. L-Arabinose aldose-ketose-isomerase, EC 5.3.1.4
   L-Arabinose <-> L-Ribulose  (cytosol)
   Genes: ENSB:pHPL6YGfPC4ZZYR

2. ATP:L-ribulose 5-phosphotransferase, EC 2.7.1.16
   ATP + L-Ribulose -> L-ribulose-5-phosphate + ADP + H+  (cytosol)
   Genes: ENSB:LYYRD3whbSMi1O_

3. L-ribulose-5-phosphate 4-epimerase, EC 5.1.3.4
   L-ribulose-5-phosphate <-> D-Xylulose5-phosphate  (cytosol)
   Genes: ENSB:WZtACPAQuAi43CJ

4. D-xylose aldose-ketose-isomerase, EC 5.3.1.5
   Xylose <-> D-Lyxulose  (cytosol)
   Genes: ENSB:FDxQN6fb4Z-6pFx

5. ATP:D-xylulose 5-phosphotransferase, EC 2.7.1.17
   D-Lyxulose + ATP -> D-Xylulose5-phosphate + ADP + H+  (cytosol)
   Genes: ENSB:-YfmChgrN9QlnY2

6. Xylitol:NAD+ 2-oxidoreductase (D-xylulose-forming), EC 1.1.1.9
   Xylitol + NAD <-> NADH + H+ + D-Lyxulose  (cytosol)
   Genes: ENSB:jhL4MxRFjX7Z40a

7. ATP:D-ribulose 5-phosphotransferase, EC 2.7.1.16, 2.7.1.47
   D-Ribulose + ATP -> ADP + H+ + D-Ribulose5-phosphate  (cytosol)
   Genes: ENSB:LYYRD3whbSMi1O_

8. UTP:alpha-D-glucose-1-phosphate uridylyltransferase, EC 2.7.7.9
   UTP + Glucose-1-phosphate -> PPi + UDP-glucose  (cytosol)
   Genes: ENSB:AhhI1LZPjmgN9Fa

Genes: ENSB:-YfmChgrN9QlnY2, ENSB:pHPL6YGfPC4ZZYR, ENSB:LYYRD3whbSMi1O_, ENSB:FDxQN6fb4Z-6pFx, ENSB:WZtACPAQuAi43CJ, ENSB:jhL4MxRFjX7Z40a, ENSB:AhhI1LZPjmgN9Fa